1262889.0 (lanl/friendlyNets): ubiquinol-8 biosynthesis (eukaryotic)
Organism: Eubacterium sp. CAG:38
3 reactions.
The model file names no subsystems; reactions are grouped by the subsystem or pathway that their identifiers have in BiGG, VMH, KEGG or MetaCyc, so a group may be only a fragment of its pathway.

reaction | equation | compartment | EC | gene rule | PMID
RXN-9277 | NADPH + O2 + H+ + 3-Octaprenyl-4-hydroxybenzoate -> 3,4-dihydroxy-5-all-trans-octaprenylbenzoate + H2O + NADP | cytosol | 1.14.13.- | - | -
3-octaprenyl-4,5-dihydroxybenzoate methyltransferase | S-Adenosyl-L-methionine + 3,4-dihydroxy-5-all-trans-octaprenylbenzoate -> S-Adenosyl-homocysteine + H+ + 3-(3,7,11,15,19,23-octamethyltetracosa-2,6,10,14,18,22-hexaenyl) -4-hydroxy-5-methoxy-benzoic acid | cytosol | 2.1.1.114 | - | -
RXN-9283 | 3-(3,7,11,15,19,23-octamethyltetracosa-2,6,10,14,18,22-hexaenyl) -4-hydroxy-5-methoxy-benzoic acid + H+ -> CO2 + 2-Octaprenyl-6-methoxyphenol | cytosol | 4.1.1.- | - | -